NAD Metabolism in an organism or community that the file does not name
Subsystem of SRR9275548.asm1 (Gibbons-Lab/2021_microbiome_course_data), a genome-scale metabolic model of an organism or community that the file does not name. It holds 6 reactions and 8 genes.
The model file names no subsystems; reactions are grouped by the subsystem or pathway that their identifiers have in BiGG, VMH, KEGG or MetaCyc, so a group may be only a fragment of its pathway.

1. Deamino-NAD+ nucleotidohydrolase, EC 3.6.1.22, 3.6.1.9
   Deamino-NAD+ + H2O → AMP + 2 H+ + Nicotinate D-ribonucleotide  (cytosol)
   Genes: k141_1585_51 or k141_24_4

2. 5'-nucleotidase, EC 3.1.3.-, 3.1.3.5
   H2O + Nicotinate D-ribonucleotide → Nicotinate D-ribonucleoside + Phosphate  (cytosol)
   Genes: k141_449_233 or k141_519_2

3. Nicotinate-mononucleotide adenylyltransferase, EC 6.3.5.1
   ATP + Deamino-NAD+ + L-Glutamine + H2O → AMP + L-Glutamate + H+ + NAD+ + Diphosphate  (cytosol)
   Genes: k141_1085_1 or k141_1131_23

4. Nicotinamide ribonucleotide phosphohydrolase, EC 3.1.3.-, 3.1.3.5
   H2O + NMN → Phosphate + N Ribosylnicotinamide  (cytosol)
   Genes: k141_449_233 or k141_519_2

5. Purine nucleoside phosphorylase, EC 2.4.2.1
   Phosphate + N Ribosylnicotinamide ⇌ H+ + Nicotinamide + Alpha-D-Ribose 1-phosphate  (cytosol)
   Genes: k141_628_12 or k141_755_4

6. Nucleotide phosphatase, EC 2.4.2.1
   H+ + Nicotinate + Alpha-D-Ribose 1-phosphate → Nicotinate D-ribonucleoside + Phosphate  (cytosol)
   Genes: k141_628_12

Genes: k141_1585_51, k141_24_4, k141_1085_1, k141_1131_23, k141_449_233, k141_519_2, k141_628_12, k141_755_4